38347.3 (emmamglass/PATHGENN): Chlorocyclohexane and chlorobenzene degradation
Organism: Leptospira interrogans serovar Hardjo-prajitno
5 reactions and 6 genes.
The model file names no subsystems; reactions are grouped by the subsystem or pathway that their identifiers have in BiGG, VMH, KEGG or MetaCyc, so a group may be only a fragment of its pathway.
Gene identifiers with a prefix, such as lil:LA_0537, appear to be sequence matches in KEGG and can belong to other species.

- Chloroacetic acid + H2O <-> H+ + Cl- + Glycolate in the cytosol. Chloroacetic acid halidohydrolase (EC 3.8.1.2, 3.8.1.3), encoded by lil:LA_0537 or lil:LA_1476 or sulz:C1J03_13380 or lil:LA_0080.
- 2,4,5-Trichloro-2,5-cyclohexadiene-1-ol + H2O <-> 2,5-Dichloro-2,5-cyclohexadiene-1,4-diol + H+ + Cl- in the cytosol. LINB2-RXN (EC 3.8.1.5), encoded by rhoz:GXP67_10580 or asd:AS9A_0181.
- 1,3,4,6-Tetrachloro-1,4-cyclohexadiene + H2O <-> H+ + Cl- + 2,4,5-Trichloro-2,5-cyclohexadiene-1-ol in the cytosol. 1,3,4,6-Tetrachloro-1,4-cyclohexadiene chlorohydrolase (EC 3.8.1.5), encoded by rhoz:GXP67_10580 or asd:AS9A_0181.
- beta-BHC + H2O <-> beta-2,3,4,5,6-Pentachlorocyclohexanol + H+ + Cl- in the cytosol. beta-hexachlorocyclohexane halidohydrolase (EC 3.8.1.5), encoded by rhoz:GXP67_10580 or asd:AS9A_0181.
- H2O + beta-2,3,4,5,6-Pentachlorocyclohexanol <-> beta-2,3,5,6-Tetrachloro-1,4-cyclohexanediol + H+ + Cl- in the cytosol. beta-2,3,4,5,6-Pentachlorocyclohexanol halidohydrolase (EC 3.8.1.5), encoded by rhoz:GXP67_10580 or asd:AS9A_0181.

Genes: lil:LA_0537, lil:LA_1476, sulz:C1J03_13380, lil:LA_0080, rhoz:GXP67_10580, asd:AS9A_0181